output_orthofinder_from_ec042 (PaulineGHG/aucomana): ethanolamine utilization
Organism: an organism or community that the file does not name
5 reactions and 12 genes.

reaction | equation | compartment | EC | gene rule | PMID
Acetate kinase | ATP + acetate <-> ADP + acetyl phosphate | cytosol | - | (EcHS_A3303) or (EcHS_A2446) | -
phosphate acetyltransferase | phosphate + acetyl-CoA <-> acetyl phosphate + CoA | cytosol | - | EcHS_A2447 | -
aldehyde-alcohol dehydrogenase [includes: alcohol dehydrogenase; acetaldehyde dehydrogenase [acetylating]] | ethanol + NAD+ <-> acetaldehyde + NADH + H+ | cytosol | - | (EcHS_A3794) or (EcHS_A1350) or (EcHS_A1563) or (EcHS_A2582) or (EcHS_A0421) | -
aldehyde-alcohol dehydrogenase [includes: alcohol dehydrogenase; acetaldehyde dehydrogenase [acetylating]] | acetaldehyde + CoA + NAD+ <-> acetyl-CoA + NADH + H+ | cytosol | - | (EcHS_A1350) or (EcHS_A0415) or (EcHS_A2584) | -
Ethanolamine ammonia-lyase light | ethanolamine -> acetaldehyde + ammonium | cytosol | - | (EcHS_A2577) or (EcHS_A2578) | -